Purine synthesis in Helicobacter pylori v225d
Subsystem of AGORA2 Helicobacter pylori v225d, a genome-scale metabolic model of Helicobacter pylori v225d, version 2.01. It holds 11 reactions and 6 genes.
Reactions are grouped by the subsystem they have in other AGORA2 strains.

1. adenylsuccinate lyase (ADSL1r), EC 4.3.2.2
   N6-(1,2-Dicarboxyethyl)-AMP <-> AMP + Fumarate  (cytoplasm)
   Genes: HPV225_RS05275 or WP_000893880.1 or HPV225_RS05275 or WP_000893880.1
   Rhea 16856; KEGG R01083; MetaNetX MNXR95493

2. adenylosuccinate lyase (ADSL2r), EC 4.3.2.2
   (S)-2-[5-Amino-1-(5-phospho-D-ribosyl)imidazole-4-carboxamido]succinate <-> 5-Amino-1-(5-Phospho-D-ribosyl)imidazole-4-carboxamide + Fumarate  (cytoplasm)
   Genes: WP_000893880.1 or HPV225_RS05275 or HPV225_RS05275 or WP_000893880.1
   MetaNetX MNXR95494

3. Phosphoribosylaminoimidazolecarboxamide Formyltransferase (AICART), EC 2.1.2.3
   10-Formyltetrahydrofolate + 5-Amino-1-(5-Phospho-D-ribosyl)imidazole-4-carboxamide <-> 5-Formamido-1-(5-phospho-D-ribosyl)imidazole-4-carboxamide + 5,6,7,8-Tetrahydrofolate  (cytoplasm)
   Rhea 22195; KEGG R04560; MetaNetX MNXR95639

4. IMP Cyclohydrolase (IMPC), EC 2.1.2.3, 3.5.4.10
   H2O + IMP <-> 5-Formamido-1-(5-phospho-D-ribosyl)imidazole-4-carboxamide  (cytoplasm)
   Rhea 18448; KEGG R01127; MetaNetX MNXR100783

5. Glutamine Phosphoribosyldiphosphate Amidotransferase (GLUPRT), EC 2.4.2.14
   L-glutamine + H2O + 5-Phospho-alpha-D-ribose 1-diphosphate -> L-glutamate + Diphosphate + 5-Phospho-beta-D-ribosylamine  (cytoplasm)
   Genes: WP_000658925.1 or HPV225_RS06145
   Rhea 14908; KEGG R01072; MetaNetX MNXR100287

6. phosphoribosylglycinamide synthetase (PRAGS), EC 6.3.4.13
   ATP + Glycine + 5-Phospho-beta-D-ribosylamine -> ADP + N1-(5-Phospho-D-ribosyl)glycinamide + H+ + phosphate  (cytoplasm)
   Genes: 637913.3.1231.peg
   MetaNetX MNXR69784

7. phosphoribosylglycinamide formyltransferase, irreversible (GARFTi), EC 2.1.2.2
   10-Formyltetrahydrofolate + N1-(5-Phospho-D-ribosyl)glycinamide -> N2-Formyl-N1-(5-phospho-D-ribosyl)glycinamide + H+ + 5,6,7,8-Tetrahydrofolate  (cytoplasm)
   MetaNetX MNXR2551

8. Phosphoribosylformylglycinamidine Synthase (PRFGS), EC 6.3.5.3
   ATP + N2-Formyl-N1-(5-phospho-D-ribosyl)glycinamide + L-glutamine + H2O -> ADP + 2-(Formamido)-N1-(5-phospho-D-ribosyl)acetamidine + L-glutamate + H+ + phosphate  (cytoplasm)
   MetaNetX MNXR103165

9. phosphoribosylaminoimidazole synthase (PRAIS), EC 6.3.3.1
   ATP + 2-(Formamido)-N1-(5-phospho-D-ribosyl)acetamidine -> ADP + 5-amino-1-(5-phospho-D-ribosyl)imidazole + 2 H+ + phosphate  (cytoplasm)
   Genes: 637913.3.1121_11.peg
   MetaNetX MNXR103157

10. Phosphoribosylaminoimidazole carboxylase (AIRC4), EC 4.1.1.21
   5-amino-1-(5-phospho-D-ribosyl)imidazole + ATP + Bicarbonate -> 5-amino-1-(5-phospho-D-ribosyl)imidazole-4-carboxylate + ADP + H+ + phosphate  (cytoplasm)
   MetaNetX MNXR79878

11. phosphoribosylaminoimidazolesuccinocarboxamide synthase (PRASCSi), EC 6.3.2.6
   5-amino-1-(5-phospho-D-ribosyl)imidazole-4-carboxylate + L-aspartate + ATP -> (S)-2-[5-Amino-1-(5-phospho-D-ribosyl)imidazole-4-carboxamido]succinate + ADP + H+ + phosphate  (cytoplasm)
   MetaNetX MNXR103158